Model Exported from COBRA Toolbox (emilpaulitz/PCM): porphyrin and chlorophyll metabolism
Organism: Arabidopsis thaliana
30 reactions and 34 genes.

- NADPH + Divinyl chlorophyllide a <=> NADP+ + H+, proton + Chlorophyllide a in the chloroplast. chlorophyllide-a:NADP+ oxidoreductase (EC 1.3.1.75), encoded by EZV62_000371.
- NADP+ + Chlorophyllide a <=> NADPH + H+, proton + Protochlorophyllide in the chloroplast. Chlorophyllide-a:NADP+ 7,8-oxidoreductase (EC 1.3.1.33), encoded by EZV62_020451.
- NADPH + H+, proton + L-Glutamyl-tRNA(Glu) <=> NADP+ + tRNA(Glu) + S-4-Amino-5-oxopentanoate in the chloroplast. L-glutamate-semialdehyde: NADP+ oxidoreductase(L-glutamyl-tRNA(Glu)-forming) (EC 1.2.1.70), encoded by EZV62_021780.
- S-4-Amino-5-oxopentanoate => 5-Aminolevulinate in the chloroplast. (S)-4-Amino-5-oxopentanoate 4,5-aminomutase (EC 5.4.3.8), encoded by EZV62_019677 or lcl_VAHF01000009.1_prot_TXG54421.1_908.
- 2 5-Aminolevulinate => 2 H2O, water + H+, proton + Porphobilinogen in the chloroplast. porphobilinogen synthase (EC 4.2.1.24), encoded by EZV62_022166 or lcl_VAHF01000010.1_prot_TXG52997.1_1180.
- H2O, water + 4 Porphobilinogen => 4 Ammonia + Hydroxymethylbilane in the chloroplast. uroporphyrinogen I synthetase d0 (EC 2.5.1.61), encoded by EZV62_018226.
- Hydroxymethylbilane <=> H2O, water + Uroporphyrinogen_III in the chloroplast. URO-synthase_d0 (EC 4.2.1.75), no gene assigned.
- H2O, water + Adenosine 5-triphosphate + Magnesium_cation + Protoporphyrin <=> Adenosine 5-diphosphate + Orthophosphate + 3 H+, proton + Magnesium_protoporphyrin in the chloroplast. Mg-protoporphyrin IX magnesio-lyase d0 (EC 6.6.1.1), encoded by (lcl_VAHF01000001.1_prot_TXG73248.1_1827 and lcl_VAHF01000013.1_prot_TXG47523.1_784 and lcl_VAHF01000002.1_prot_TXG70371.1_2228) or (lcl_VAHF01000001.1_prot_TXG73248.1_1827 and lcl_VAHF01000002.1_prot_TXG70371.1_2228 and CHLI2).
- NADP+ + Divinyl chlorophyllide a <=> NADPH + 3 H+, proton + Divinylprotochlorophyllide in the chloroplast. chlorophyllide-a:NADP+ 7,8-oxidoreductase (EC 1.3.1.33), encoded by EZV62_020451.
- NADPH + H+, proton + Divinylprotochlorophyllide => NADP+ + Protochlorophyllide in the chloroplast. chlorophyllide-a:NADP+ oxidoreductase (EC 1.3.1.75), encoded by EZV62_000371.
- NADPH + O2, oxygen + H+, proton + Chlorophyllide a => H2O, water + NADP+ + 7(1)-Hydroxychlorophyllide_a in the chloroplast. chlorophyllide-a,NADPH:oxygen 7(1)-oxidoreductase (hydroxylating) (EC 1.14.13.122), encoded by EZV62_022159.
- 2 H+, proton + 2 Reduced ferredoxin + 7(1)-Hydroxychlorophyll_a <=> H2O, water + 2 Oxidized ferredoxin + [PR010401] Chlorophyll_a in the chloroplast. 7-hydroxymethyl chlorophyll a reductase (EC 1.17.7.2), encoded by lcl_VAHF01000001.1_prot_TXG72475.1_1054.
- O2, oxygen + 4 H+, proton + 4 Fe2+ <=> 2 H2O, water + 4 Fe3+ in the chloroplast. Fe(II):oxygen oxidoreductase; (EC 1.16.3.1), encoded by FER4 or FER1 or FER2 or FER3.
- H+, proton + Chlorophyllide a + [PR010401] Phytyl_diphosphate <=> Diphosphate, Pyrophosphate + [PR010401] Chlorophyll_a in the chloroplast. chlorophyll synthase (EC 2.5.1.62), encoded by EZV62_016659 or lcl_VAHF01000007.1_prot_TXG58830.1_1374.
- 2 H+, proton + [PR010401] Phytyl_diphosphate + Chlorophyllide_b <=> Diphosphate, Pyrophosphate + [PR010401] Chlorophyll_b in the chloroplast. chlorophyll synthase (EC 2.5.1.62), encoded by EZV62_016659 or lcl_VAHF01000007.1_prot_TXG58830.1_1374.
- NAD+ + 7(1)-Hydroxychlorophyll_a <=> NADH + [PR010401] Chlorophyll_b in the chloroplast. chlorophyllide b reductase d0 (EC 1.1.1.294), encoded by EZV62_012752.
- NADP+ + 7(1)-Hydroxychlorophyll_a <=> NADPH + [PR010401] Chlorophyll_b in the chloroplast. chlorophyllide b reductase d0 (EC 1.1.1.294), encoded by EZV62_012752.
- NADPH + O2, oxygen + H+, proton + 7(1)-Hydroxychlorophyllide_a => 2 H2O, water + NADP+ + Chlorophyllide_b in the chloroplast. 7(1)-hydroxychlorophyllide-a,NADPH:oxygen 7(1)-oxidoreductase (EC 1.14.13.122), encoded by EZV62_022159.
- NAD+ + 7(1)-Hydroxychlorophyllide_a <=> NADH + H+, proton + Chlorophyllide_b in the chloroplast. chlorophyllide b reductase d0 (EC 1.1.1.294), encoded by EZV62_012752.
- 2 NADPH + 2 O2, oxygen + 2 H+, proton + Chlorophyllide a => 3 H2O, water + 2 NADP+ + Chlorophyllide_b in the chloroplast. chlorophyllide-a oxygenase (EC 1.14.13.122), encoded by EZV62_022159.
- NADP+ + 7(1)-Hydroxychlorophyllide_a <=> NADPH + H+, proton + Chlorophyllide_b in the chloroplast. chlorophyllide b reductase d0 (EC 1.1.1.294), encoded by EZV62_012752.
- 4 H+, proton + Uroporphyrinogen_III => 4 CO2, carbon dioxide + Coproporphyrinogen_III in the chloroplast. uroporphyrinogen III decarboxylase d0 (EC 4.1.1.37), encoded by EZV62_008012 or EZV62_025877.
- O2, oxygen + 2 H+, proton + Coproporphyrinogen_III => 2 H2O, water + 2 CO2, carbon dioxide + Protoporphyrinogen_IX in the chloroplast. coproporphyrinogen III oxidase d0 (EC 1.3.3.3), encoded by EZV62_015547 or lcl_VAHF01000007.1_prot_TXG57718.1_262.
- 3 O2, oxygen + Protoporphyrinogen_IX => 3 Hydrogen peroxide + Protoporphyrin in the chloroplast. protoporphyrinogen-IX:oxygen oxidoreductase (EC 1.3.3.4), encoded by EZV62_010182 or EZV62_010185 or lcl_VAHF01000004.1_prot_TXG63188.1_764.
- Protoporphyrin + Fe2+ <=> 2 H+, proton + Heme in the chloroplast. protoheme ferro-lyase (protoporphyrin-forming) (EC 4.98.1.1), encoded by FC1 or FC2.
- NADPH + O2, oxygen + H+, proton + Magnesium protoporphyrin monomethyl ester => H2O, water + NADP+ + 13(1)-Hydroxy-magnesium-protoporphyrin IX 13-monomethyl ester in the chloroplast. magnesium-protoporphyrin IX monomethyl ester (oxidative) cyclase (EC 1.14.13.81), encoded by EZV62_005051 or lcl_VAHF01000002.1_prot_TXG70116.1_1973.
- NADPH + O2, oxygen + H+, proton + 13(1)-Hydroxy-magnesium-protoporphyrin IX 13-monomethyl ester => 2 H2O, water + NADP+ + 13(1)-Oxo-magnesium-protoporphyrin IX 13-monomethyl ester in the chloroplast. magnesium-protoporphyrin IX monomethyl ester (oxidative) cyclase (EC 1.14.13.81), encoded by EZV62_005051 or lcl_VAHF01000002.1_prot_TXG70116.1_1973.
- NADPH + O2, oxygen + 13(1)-Oxo-magnesium-protoporphyrin IX 13-monomethyl ester => 2 H2O, water + NADP+ + Divinylprotochlorophyllide in the chloroplast. magnesium-protoporphyrin IX monomethyl ester (oxidative) cyclase (EC 1.14.13.81), encoded by EZV62_005051 or lcl_VAHF01000002.1_prot_TXG70116.1_1973.
- S-Adenosylmethionine + Magnesium_protoporphyrin <=> Adenosylhomocysteine + Magnesium protoporphyrin monomethyl ester in the chloroplast. S-adenosyl-L-methionine:magnesium-protoporphyrin-IX O-methyltransferase (EC 2.1.1.11), encoded by EZV62_019708.
- Adenosine 5-triphosphate + Glutamate + tRNA(Glu) => Diphosphate, Pyrophosphate + Adenosine 5-monophosphate + L-Glutamyl-tRNA(Glu) in the chloroplast. glutamate-tRNA synthetase (EC 6.1.1.17), encoded by lcl_VAHF01000004.1_prot_TXG65061.1_2637.